GCF_964251295.1 (pascalaldo/bigg_models_data): Fructose and mannose metabolism
Organism: an organism or community that the file does not name
8 reactions and 13 genes.
The model file names no subsystems; reactions are grouped by the subsystem or pathway that their identifiers have in BiGG, VMH, KEGG or MetaCyc, so a group may be only a fragment of its pathway.

- ATP + D-Galactose → ADP + D-Galactose 6-phosphate + H+ in the cytosol. A6PAG, encoded by CLOINNGCF_964251295_05725.
- ATP + Beta D-Galactose → ADP + D-Galactose 6-phosphate + H+ in the cytosol. A6PAG2, encoded by CLOINNGCF_964251295_05725.
- ATP + Beta-D-fructose → ADP + D-Fructose 6-phosphate + H+ in the cytosol. ABFPT2, no gene assigned.
- CTP + D-Fructose 6-phosphate → CDP + D-Fructose 1,6-bisphosphate + H+ in the cytosol. CD6P, encoded by CLOINNGCF_964251295_05470.
- D-Fructose 6-phosphate + ITP → D-Fructose 1,6-bisphosphate + H+ + IDP in the cytosol. ID6P, encoded by CLOINNGCF_964251295_05470.
- D-Fructose 6-phosphate + UTP → D-Fructose 1,6-bisphosphate + H+ + UDP in the cytosol. UTP:D-fructose-6-phosphate 1-phosphotransferase EC:2.7.1.11, encoded by CLOINNGCF_964251295_05470.
- D-Fructose 1-phosphate ⇌ Dihydroxyacetone phosphate + D-Glyceraldehyde in the cytosol. D Fructose 1 phosphate D glyceraldehyde 3 phosphate lyase (EC 4.1.2.13), encoded by CLOINNGCF_964251295_08910 or CLOINNGCF_964251295_10095 or CLOINNGCF_964251295_10255 or CLOINNGCF_964251295_12105 or CLOINNGCF_964251295_16725 or CLOINNGCF_964251295_17635 or CLOINNGCF_964251295_17690.
- NAD+ + D-Sorbitol → D-Fructose + H+ + NADH in the cytosol. D sorbitol dehydrogenase  D fructose producing (EC 1.1.1.14, 1.1.1.15), encoded by CLOINNGCF_964251295_10280 or CLOINNGCF_964251295_10295 or CLOINNGCF_964251295_10570 or CLOINNGCF_964251295_12235.

Genes: CLOINNGCF_964251295_05725, CLOINNGCF_964251295_05470, CLOINNGCF_964251295_08910, CLOINNGCF_964251295_10095, CLOINNGCF_964251295_10255, CLOINNGCF_964251295_12105, CLOINNGCF_964251295_16725, CLOINNGCF_964251295_17635, CLOINNGCF_964251295_17690, CLOINNGCF_964251295_10280, CLOINNGCF_964251295_10295, CLOINNGCF_964251295_10570, CLOINNGCF_964251295_12235